Pentose and glucuronate interconversions in Planococcus glaciei
Subsystem of 459472.19 (emmamglass/ProbioticsAndWomensHealth), a genome-scale metabolic model of Planococcus glaciei. It holds 8 reactions and 12 genes.
The model file names no subsystems; reactions are grouped by the subsystem or pathway that their identifiers have in BiGG, VMH, KEGG or MetaCyc, so a group may be only a fragment of its pathway.
Identifiers like kst:KSMBR1_2239 are KEGG genes, often of other species, which seem to stand in for this genome's matching genes.

reaction | equation | compartment | EC | gene rule | PMID
2-Dehydro-3-deoxy-D-gluconate:NAD+ 5-oxidoreductase | 2-keto-3-deoxygluconate + NAD ⇌ 2,5-Diketo-3-deoxy-D-gluconate + NADH + H+ | cytosol | 1.1.1.125, 1.1.1.127 | kst:KSMBR1_2239 or pgq:FK545_01765 | -
2,5-dioxopentanoate:NADP+ 5-oxidoreductase | 2,5-Dioxopentanoate + H2O + NADP ⇌ NADPH + 2-Oxoglutarate + 2 H+ | cytosol | 1.2.1.26, 1.2.1.3 | nas:GCU68_19520 or htu:Htur_4431 or pgq:FK545_01130 or sld:T261_0279 | -
GALU | UTP + Glucose-1-phosphate ⇌ PPi + UDP-glucose | cytosol | 2.7.7.9 | pdg:BCM40_03980 or pku:AUO94_04335 | -
D-xylose aldose-ketose-isomerase | alpha-D-Xylose ⇌ D-Lyxulose | cytosol | 5.3.1.5 | pgq:FK545_10700 | -
Xylulokinase | D-Lyxulose + ATP ⇌ ADP + H+ + D-Xylulose5-phosphate | cytosol | 2.7.1.17 | pgq:FK545_10705 | -
D-Altronate:NAD+ 3-oxidoreductase | D-Altronate + NAD ⇌ D-Tagaturonate + NADH + H+ | cytosol | 1.1.1.58 | sbu:SpiBuddy_3010 | -
D-xylose:NADP+ 1-oxidoreductase | beta-D-Xylose + NADP ⇌ D-Xylonolactone + NADPH + H+ | cytosol | 1.1.1.179 | pgq:FK545_10720 | -
D-xylose:NAD+ 1-oxidoreductase | NAD + beta-D-Xylose ⇌ NADH + H+ + D-Xylonolactone | cytosol | 1.1.1.121 | pgq:FK545_10720 | -